One subsystem of all_models_refined (auz107/DS_Lab), a genome-scale metabolic model of Cereibacter sphaeroides: 149 reactions.

reaction | equation | compartment | EC | gene rule | PMID
Fructose transport via PEP:Pyr PTS | Phosphoenolpyruvate + D-Fructose[p] <=> Pyruvate + D-Fructose1-phosphate | several | - | - | -
Pyruvate transport via Na+ symport | 2 Sodium[p] + Pyruvate[p] <=> Pyruvate + 2 Sodium | several | - | - | -
ABC L-glutamate transporter | H2O + ATP + L-Glutamate[p] => ADP + Orthophosphate + L-Glutamate + H | several | - | - | -
ABC L-aspartate transporter | H2O + ATP + L-Aspartate[p] => ADP + Orthophosphate + L-Aspartate + H | several | - | - | -
ABC L-glutamine transporter | H2O + ATP + L-Glutamine[p] => ADP + Orthophosphate + L-Glutamine + H | several | - | - | -
ABC molybdate transporter | H2O + ATP + Molybdate[p] <=> ADP + Orthophosphate + H + Molybdate | several | - | - | -
ABC Fe3+ transport | H2O + ATP + Fe3[p] => ADP + Orthophosphate + H + Fe3 | several | - | - | -
ABC glycine betaine transporter | H2O + ATP + betaine[p] => ADP + Orthophosphate + H + Betaine | several | - | - | -
ABC L-proline transporter | H2O + ATP + L-proline[p] => ADP + Orthophosphate + H + L-Proline | several | - | - | -
ABC choline transporter | H2O + ATP + choline[p] => ADP + Orthophosphate + H + Choline | several | - | - | -
ABC sorbitol transporter | H2O + ATP + D-Sorbitol[p] => ADP + Orthophosphate + H + D-Sorbitol | several | - | - | -
ABC Mannitol transporter | H2O + ATP + Mannitol[p] => ADP + Orthophosphate + H + Mannitol | several | - | - | -
ABC L-asparagine transporter | H2O + ATP + L-Asparagine[p] => ADP + Orthophosphate + H + L-Asparagine | several | - | - | -
ABC D-Alanyl-D-alanine transporter | H2O + ATP + D-Alanyl-D-alanine[p] => ADP + Orthophosphate + H + D-Alanyl-D-alanine | several | - | - | -
Ammonia transport via proton symport | 2 H[p] + NH3[p] => NH3 + 2 H | several | - | - | -
ABC thiosulfate transporter | H2O + ATP + thiosulfate[p] => ADP + Orthophosphate + H + Thiosulfate | several | - | - | -
thiamine ABC transporter | H2O + ATP + thiamine[p] => ADP + Orthophosphate + H + Thiamine | several | - | - | -
ABC putrescine transporter | H2O + ATP + putrescine[p] => ADP + Orthophosphate + H + Putrescine | several | - | - | -
ABC spermidine transporter | H2O + ATP + spermidine[p] => ADP + Orthophosphate + H + Spermidine | several | - | - | -
ABC Maltose transporter | H2O + ATP + Maltose[p] => ADP + Orthophosphate + H + Maltose | several | - | - | -
ABC glycerol-3-phosphate transporter | H2O + ATP + glycerol-3-phosphate[p] => ADP + Orthophosphate + H + sn-Glycerol3-phosphate | several | - | - | -
ABC sucrose transporter | H2O + ATP + Sucrose[p] => ADP + Orthophosphate + H + Sucrose | several | - | - | -
ABC glycerol transporter | H2O + ATP + Glycerol[p] => ADP + Orthophosphate + H + Glycerol | several | - | - | -
ABC ribose transporter | H2O + ATP + D-Ribose[p] => ADP + Orthophosphate + H + D-Ribose | several | - | - | -
ABC xylose transporter | H2O + ATP + D-Xylose[p] => ADP + Orthophosphate + H + D-Xylose | several | - | - | -
ABC fructose transporter | H2O + ATP + D-Fructose[p] => ADP + Orthophosphate + H + D-Fructose | several | - | - | -
ABC phosphate transporter | H2O + ATP + Orthophosphate[p] => ADP + 2 Orthophosphate + H | several | - | - | -
ABC L-arginine transporter | H2O + ATP + L-Arginine[p] => ADP + Orthophosphate + L-Arginine + H | several | - | - | -
ABC L-histidine transporter | H2O + ATP + L-Histidine[p] => ADP + Orthophosphate + H + L-Histidine | several | - | - | -
ABC L-lysine transporter | H2O + ATP + L-Lysine[p] => ADP + Orthophosphate + L-Lysine + H | several | - | - | -
ABC L-cysteine transporter | H2O + ATP + L-Cysteine[p] => ADP + Orthophosphate + H + L-Cysteine | several | - | - | -
ABC D-Alanine transporter | H2O + ATP + D-Alanine[p] => ADP + Orthophosphate + H + D-Alanine | several | - | - | -
ABC L-Alanine transporter | H2O + ATP + L-Alanine[p] => ADP + Orthophosphate + L-Alanine + H | several | - | - | -
ABC L-Glycine transporter | H2O + ATP + Glycine[p] => ADP + Orthophosphate + Glycine + H | several | - | - | -
ABC L-leucine transporter | H2O + ATP + L-Leucine[p] => ADP + Orthophosphate + H + L-Leucine | several | - | - | -
ABC L-isoleucine transporter | H2O + ATP + L-Isoleucine[p] => ADP + Orthophosphate + H + L-Isoleucine | several | - | - | -
ABC L-valine transporter | H2O + ATP + L-Valine[p] => ADP + Orthophosphate + H + L-Valine | several | - | - | -
ABC L-methionine transporter | H2O + ATP + L-Methionine[p] => ADP + Orthophosphate + L-Methionine + H | several | - | - | -
ABC oligopeptide (tetrapeptide) transporter | H2O + ATP + L-alanine-D-glutamate-meso-2,6-diaminoheptanedioate-D-alanine[p] => ADP + Orthophosphate + H + L-alanine-D-glutamate-meso-2,6-diaminoheptanedioate-D-alanine | several | - | - | -
ABC glutathione (reduced) transporter | H2O + ATP + Glutathione[p] => ADP + Orthophosphate + Glutathione + H | several | - | - | -
ABC Glutathione disulfide (oxidized) transporter | H2O + ATP + Glutathionedisulfide[p] => ADP + Orthophosphate + H + Glutathionedisulfide | several | - | - | -
ABC cobalamin (Cobamide coenzyme) transporter | H2O + ATP + Cobamidecoenzyme[p] => ADP + Orthophosphate + H + Cobamidecoenzyme | several | - | - | -
ABC Mn+2 transporter | H2O + ATP + Mn2[p] => ADP + Orthophosphate + H + Mn2 | several | - | - | -
ABC Fe+2 transporter | H2O + ATP + Fe2[p] => ADP + Orthophosphate + H + Fe2 | several | - | - | -
ABC Co2+ transporter | H2O + ATP + Co2[p] => ADP + Orthophosphate + H + Cobaltion | several | - | - | -
ABC heme exporter | H2O + ATP + Heme => ADP + Orthophosphate + H + Heme[p] | several | - | - | -
ABC Cu2+ transporter | H2O + ATP + Cu2+[p] => ADP + Orthophosphate + H + Cu2+ | several | - | - | -
ABC sulfate transporter | H2O + ATP + sulfate[p] => ADP + Orthophosphate + Sulfate + H | several | - | - | -
Sodium/Sulfate symporter | sulfate[p] + Sodium[p] <=> Sulfate + Sodium | several | - | - | -
ABC trehalose transporter | H2O + ATP + alpha,alpha-Trehalose[p] => ADP + Orthophosphate + H + alpha,alpha-Trehalose | several | - | - | -
H2O transport via diffusion | H2O => H2O[p] | several | - | - | -
Sodium/H+ antiporter | H[p] + Sodium <=> H + Sodium[p] | several | - | - | -
2-Oxobutanoate transport via Na+ symport | 2 Sodium[p] + 2-Oxobutanoate[p] => 2-Oxobutanoate + 2 Sodium | several | - | - | -
2-Oxopentanoic acid transport via Na+ symport | 2 Sodium[p] + 2-Oxopentanoicacid[p] <=> 2 Sodium + 2-Oxopentanoicacid | several | - | - | -
Succinate transport via Na+ symport | 2 Sodium[p] + Succinate[p] => Succinate + 2 Sodium | several | - | - | -
(S)-Malate transport via Na+ symport | 2 Sodium[p] + (S)-Malate[p] <=> (S)-Malate + 2 Sodium | several | - | - | -
Fumarate transport via Na+ symport | 2 Sodium[p] + Fumarate[p] <=> Fumarate + 2 Sodium | several | - | - | -
Citrate via sodium symport | Sodium[p] + Citrate[p] => Citrate + Sodium | several | - | - | -
Sodium/Calcium antiporter (1:1) | Sodium[p] + Calcium <=> Sodium + Calcium[p] | several | - | - | -
Acetate via Na+ symport | Sodium[p] + Acetate[p] => Acetate + Sodium | several | - | - | -
Glyoxylate via Na+ symport | Sodium[p] + Glyoxylate[p] => Glyoxylate + Sodium | several | - | - | -
Uracil via Na+ symport | Sodium[p] + Uracil[p] => Uracil + Sodium | several | - | - | -
Cytosine via Na+ symport | Sodium[p] + Cytosine[p] => Cytosine + Sodium | several | - | - | -
(R)-Malate transport via Na+ symport | 2 Sodium[p] + (R)-Malate[p] <=> 2 Sodium + (R)-Malate | several | - | - | -
Adenine via Na+ symport | Sodium[p] + Adenine[p] => Adenine + Sodium | several | - | - | -
Thymine via Na+ symport | Sodium[p] + Thymine[p] => Thymine + Sodium | several | - | - | -
Guanine via Na+ symport | Sodium[p] + Guanine[p] => Guanine + Sodium | several | - | - | -
Riboflavin via Na+ symport | Sodium[p] + Riboflavin[p] => Riboflavin + Sodium | several | - | - | -
Hypoxanthine via Na+ symport | Sodium[p] + Hypoxanthine[p] => Hypoxanthine + Sodium | several | - | - | -
Xanthine via Na+ symport | Sodium[p] + Xanthine[p] => Xanthine + Sodium | several | - | - | -
5,6-Dihydrouracil via Na+ symport | Sodium[p] + 5,6-Dihydrouracil[p] => 5,6-Dihydrouracil + Sodium | several | - | - | -
Glycolate via Na+ symport | Sodium[p] + Glycolate[p] => Glycolate + Sodium | several | - | - | -
CO2 transport via diffusion | CO2[p] <=> CO2 | several | - | - | -
O2 transport via diffusion | Oxygen[p] <=> Oxygen | several | - | - | -
Taurine ABC transporter | H2O + ATP + Taurine[p] => ADP + Orthophosphate + H + Taurine | several | - | - | -
ABC zinc transporter | H2O + ATP + Zinc[p] => ADP + Orthophosphate + H + Zinc | several | - | - | -
mannose transport via PEP:Pyr PTS | Phosphoenolpyruvate + D-Mannose[p] => Pyruvate + D-Mannose6-phosphate | several | - | - | -
ABC Nickel transporter | H2O + ATP + Nickel[p] => ADP + Orthophosphate + H + Nickel | several | - | - | -
ABC Glucose transporter | H2O + ATP + D-Glucose[p] => ADP + Orthophosphate + D-Glucose + H | several | - | - | -
ABC L-phenylalanine transporter | H2O + ATP + L-Phenylalanine[p] => ADP + Orthophosphate + L-Phenylalanine + H | several | - | - | -
ABC L-Tryptophan transporter | H2O + ATP + L-Tryptophan[p] => ADP + Orthophosphate + L-Tryptophan + H | several | - | - | -
ABC L-Serine transporter | H2O + ATP + L-Serine[p] => ADP + Orthophosphate + L-Serine + H | several | - | - | -
ABC L-Threonine transporter | H2O + ATP + L-Threonine[p] => ADP + Orthophosphate + H + L-Threonine | several | - | - | -
Formate via proton symport | H[p] + Formate[p] <=> Formate + H | several | - | - | -
Formaldehyde via diffusion | Formaldehyde[p] <=> Formaldehyde | several | - | - | -
ABC L-Ornithine transporter | H2O + ATP + L-Ornithine[p] => ADP + Orthophosphate + L-Ornithine + H | several | - | - | -
Urea via diffusion | Urea[p] <=> Urea | several | - | - | -
Beta-Alanine via proton symport | H[p] + beta-Alanine[p] => H + beta-Alanine | several | - | - | -
Benzoate via proton symport | H[p] + Benzoate[p] => H + Benzoate | several | - | - | -
(R)-Lactate via proton symport | H[p] + (R)-Lactate[p] => H + (R)-Lactate | several | - | - | -
(S)-Lactate via proton symport | H[p] + (S)-Lactate[p] => H + (S)-Lactate | several | - | - | -
Magnesium transporter | Magnesium[p] => Magnesium | several | - | - | -
Gluconate via proton symport | H[p] + D-Gluconicacid[p] <=> H + D-Gluconicacid | several | - | - | -
D-Glucuronate via proton symport | H[p] + D-Glucuronate[p] <=> H + D-Glucuronate | several | - | - | -
ABC Potassium transporter | H2O + ATP + Potassium[p] => ADP + Orthophosphate + H + Potassium | several | - | - | -
ABC Cobinamide transporter | H2O + ATP + Cobinamide[p] => ADP + Orthophosphate + H + Cobinamide | several | - | - | -
D-Glycerate via proton symport | H[p] + D-Glycerate[p] <=> H + D-Glycerate | several | - | - | -
Ethanol via proton symport | H[p] + Ethanol[p] => H + Ethanol | several | - | - | -
Hydrogen via diffusion | Hydrogen[p] <=> Hydrogen | several | - | - | -
ABC D-phenylalanine transporter | H2O + ATP + D-Phenylalanine[p] => ADP + Orthophosphate + H + D-Phenylalanine | several | - | - | -
Nitrite via proton symport | H[p] + Nitrite[p] <=> H + Nitrite | several | - | - | -
ABC Nitrate transporter | H2O + ATP + Nitrate[p] <=> ADP + Orthophosphate + H + Nitrate | several | - | - | -
Nitrogen via diffusion | Nitrogen[p] <=> Nitrogen | several | - | - | -
Propanoate  via proton symport | H[p] + Propanoate[p] => H + Propanoate | several | - | - | -
ABC D-Arabitol transporter | H2O + ATP + D-Arabitol[p] => ADP + Orthophosphate + H + D-Arabitol | several | - | - | -
ABC L-Cysteate transporter | H2O + ATP + L-Cysteate[p] => ADP + Orthophosphate + H + L-Cysteate | several | - | - | -
ABC D-Aspartate transporter | H2O + ATP + D-Aspartate[p] => ADP + Orthophosphate + H + D-Aspartate | several | - | - | -
2',3'-Cyclic AMP  via proton symport | H[p] + 2',3'-CyclicAMP[p] <=> H + 2',3'-CyclicAMP | several | - | - | -
2',3'-Cyclic CMP  via proton symport | H[p] + 2',3'-CyclicCMP[p] <=> H + 2',3'-CyclicCMP | several | - | - | -
2',3'-Cyclic UMP  via proton symport | H[p] + 2',3'-CyclicUMP[p] <=> H + 2',3'-CyclicUMP | several | - | - | -
2',3'-Cyclic GMP  via proton symport | H[p] + 2',3'-CyclicGMP[p] <=> H + 2',3'-CyclicGMP | several | - | - | -
ABC D-Arabinose transporter | H2O + ATP + D-Arabinose[p] => ADP + Orthophosphate + H + D-Arabinose | several | - | - | -
ABC Xylitol transporter | H2O + ATP + Xylitol[p] => ADP + Orthophosphate + H + Xylitol | several | - | - | -
ABC Choline phosphate transporter | H2O + ATP + Cholinephosphate[p] => ADP + Orthophosphate + H + Cholinephosphate | several | - | - | -
ABC Ribitol transporter | H2O + ATP + Ribitol[p] => ADP + Orthophosphate + H + Ribitol | several | - | - | -
2-Oxoglutarate  via proton symport | H[p] + 2-Oxoglutarate[p] => 2-Oxoglutarate + H | several | - | - | -
4-Hydroxy-2-oxoglutarate  via proton symport | H[p] + 4-Hydroxy-2-oxoglutarate[p] => H + 4-Hydroxy-2-oxoglutarate | several | - | - | -
D-Altronate  via proton symport | H[p] + D-Altronate[p] <=> H + D-Altronate | several | - | - | -
Deoxyribose  via proton symport | H[p] + Deoxyribose[p] => H + Deoxyribose | several | - | - | -
ABC Cys-Gly transporter | H2O + ATP + Cys-Gly[p] => ADP + Orthophosphate + H + Cys-Gly | several | - | - | -
Hippurate  via proton symport | H[p] + Hippurate[p] <=> H + Hippurate | several | - | - | -
Chitobiose  via proton symport | H[p] + Chitobiose[p] <=> H + Chitobiose | several | - | - | -
D-1-Aminopropan-2-ol O-phosphate  via proton symport | H[p] + D-1-Aminopropan-2-olO-phosphate[p] <=> H + D-1-Aminopropan-2-olO-phosphate | several | - | - | -
Acetamide  via proton symport | H[p] + Acetamide[p] <=> H + Acetamide | several | - | - | -
(R)-2-Methylmalate  via proton symport | H[p] + (R)-2-Methylmalate[p] => H + (R)-2-Methylmalate | several | - | - | -
3-Phospho-D-glycerate  via proton symport | H[p] + 3-Phospho-D-glycerate[p] => H + 3-Phospho-D-glycerate | several | - | - | -
Hydrogen sulfide via diffusion | Hydrogensulfide[p] <=> Hydrogensulfide | several | - | - | -
ABC Biotin transporter | H2O + ATP + Biotin[p] => ADP + Orthophosphate + H + Biotin | several | - | - | -
ABC Nicotinate transporter | H2O + ATP + Nicotinate[p] => ADP + Orthophosphate + H + Nicotinate | several | - | - | -
Methanol  via proton symport | H[p] + Methanol[p] => H + Methanol | several | - | - | -
5'-Methylthioadenosine  via proton symport | H[p] + 5'-Methylthioadenosine[p] <=> H + 5'-Methylthioadenosine | several | - | - | -
Glycolaldehyde  via proton symport | H[p] + Glycolaldehyde[p] <=> H + Glycolaldehyde | several | - | - | -
Methanethiol  via proton symport | H[p] + Methanethiol[p] <=> H + Methanethiol | several | - | - | -
meso-Tartaric acid  via proton symport | H[p] + meso-Tartaricacid[p] <=> H + meso-Tartaricacid | several | - | - | -
4-Coumarate  via proton symport | H[p] + 4-Coumarate[p] <=> H + 4-Coumarate | several | - | - | -
Selenide  via proton symport | H[p] + Selenide[p] <=> H + Selenide | several | - | - | -
5-Methylcytosine  via proton symport | H[p] + 5-Methylcytosine[p] <=> H + 5-Methylcytosine | several | - | - | -
Aminoacetaldehyde  via proton symport | H[p] + Aminoacetaldehyde[p] <=> H + Aminoacetaldehyde | several | - | - | -
Ethanolamine  via proton symport | H[p] + Ethanolamine[p] <=> H + Ethanolamine | several | - | - | -
ABC Dethiobiotin transporter | H2O + ATP + Dethiobiotin[p] => ADP + Orthophosphate + H + Dethiobiotin | several | - | - | -
5'-Deoxyadenosine  via proton symport | H[p] + 5'-Deoxyadenosine[p] <=> H + 5'-Deoxyadenosine | several | - | - | -
3-Sulfopyruvate  via proton symport | H[p] + 3-Sulfopyruvate[p] <=> H + 3-Sulfopyruvate | several | - | - | -
4-Aminobutyraldehyde  via proton symport | H[p] + 4-Aminobutyraldehyde[p] <=> H + 4-Aminobutyraldehyde | several | - | - | -
ABC D-Proline transporter | H2O + ATP + D-Proline[p] => ADP + Orthophosphate + H + D-Proline | several | - | - | -
3'-AMP transport via proton symport | H[p] + 3'-AMP[p] <=> H + 3'-AMP | several | - | - | -
3'-UMP transport via proton symport | H[p] + 3'-UMP[p] <=> H + 3'-UMP | several | - | - | -
3'-GMP transport via proton symport | H[p] + 3'-GMP[p] <=> H + 3'-GMP | several | - | - | -
3'-CMP transport via proton symport | H[p] + 3'-CMP[p] <=> H + 3'-CMP | several | - | - | -
Sulfite  via proton symport | H[p] + Sulfite[p] => H + Sulfite | several | - | - | -

Subsystem: Transport, inner membrane